Nucleotide metabolism - Acinetobacter lwoffii
KEGG pathway alw01232
Organism: Acinetobacter lwoffii (Prokaryotes > Bacteria > other Gammaproteobacteria > Acinetobacter)
The steps and any description are KEGG's general ones. This genome's genes are matched to them by orthology.
Class: Pathway map

[Deoxyribonucleotide biosynthesis, ADP/GDP/CDP/UDP => dATP/dGTP/dCTP/dUTP (module M00053, complete in this genome)]
1) ADP => dADP. dADP + Thioredoxin disulfide + H2O <=> Thioredoxin + ADP (R02017, EC 1.17.4.1). Catalysed by ribonucleoside-diphosphate reductase alpha chain: FOB21_06320; ribonucleoside-diphosphate reductase beta chain: FOB21_06325.
2) dADP <=> dATP. ATP + dADP <=> ADP + dATP (R01137, EC 2.7.4.6). Catalysed by nucleoside-diphosphate kinase: FOB21_12385.
3) New starting compound: GDP => dGDP. dGDP + Thioredoxin disulfide + H2O <=> GDP + Thioredoxin (R02019, EC 1.17.4.1). Catalysed by ribonucleoside-diphosphate reductase alpha chain: FOB21_06320; ribonucleoside-diphosphate reductase beta chain: FOB21_06325.
4) dGDP <=> dGTP. ATP + dGDP <=> ADP + dGTP (R01857, EC 2.7.4.6). Catalysed by nucleoside-diphosphate kinase: FOB21_12385.
5) New starting compound: CDP => dCDP. dCDP + Thioredoxin disulfide + H2O <=> Thioredoxin + CDP (R02024, EC 1.17.4.1). Catalysed by ribonucleoside-diphosphate reductase alpha chain: FOB21_06320; ribonucleoside-diphosphate reductase beta chain: FOB21_06325.
6) dCDP <=> dCTP. ATP + dCDP <=> ADP + dCTP (R02326, EC 2.7.4.6). Catalysed by nucleoside-diphosphate kinase: FOB21_12385.
7) New starting compound: UDP <=> dUDP. dUDP + Thioredoxin disulfide + H2O <=> Thioredoxin + UDP (R02018, EC 1.17.4.1). Catalysed by ribonucleoside-diphosphate reductase alpha chain: FOB21_06320; ribonucleoside-diphosphate reductase beta chain: FOB21_06325.
8) dUDP <=> dUTP. ATP + dUDP <=> ADP + dUTP (R02331, EC 2.7.4.6). Catalysed by nucleoside-diphosphate kinase: FOB21_12385.

[Guanine ribonucleotide biosynthesis, IMP => GDP,GTP (module M00050, complete in this genome)]
1) IMP => Xanthosine 5'-phosphate. IMP + NAD+ + H2O <=> Xanthosine 5'-phosphate + NADH + H+ (R01130, EC 1.1.1.205). Catalysed by IMP dehydrogenase: guaB (FOB21_10670).
2) Xanthosine 5'-phosphate => GMP. ATP + Xanthosine 5'-phosphate + Ammonia <=> AMP + Diphosphate + GMP (R01230, EC 6.3.5.2). Catalysed by GMP synthase (glutamine-hydrolysing): guaA (FOB21_08885), FOB21_16300. Alternatively: ATP + Xanthosine 5'-phosphate + L-Glutamine + H2O <=> AMP + Diphosphate + GMP + L-Glutamate (R01231, EC 6.3.5.2). Catalysed by GMP synthase (glutamine-hydrolysing): guaA, FOB21_16300.
3) GMP <=> GDP. ATP + GMP <=> ADP + GDP (R00332, EC 2.7.4.8). Catalysed by guanylate kinase: FOB21_07975.
4) GDP <=> GTP. ATP + GDP <=> ADP + GTP (R00330, EC 2.7.4.6). Catalysed by nucleoside-diphosphate kinase: FOB21_12385.

[Pyrimidine ribonucleotide biosynthesis, UMP => UDP/UTP,CDP/CTP (module M00052, complete in this genome)]
1) UMP <=> UDP. ATP + UMP <=> ADP + UDP (R00158, EC 2.7.4.22). Catalysed by uridylate kinase: pyrH (FOB21_16555).
2) UDP <=> UTP. ATP + UDP <=> ADP + UTP (R00156, EC 2.7.4.6). Catalysed by nucleoside-diphosphate kinase: FOB21_12385.
3) UTP => CTP. ATP + UTP + Ammonia <=> ADP + Orthophosphate + CTP (R00571, EC 6.3.4.2). Catalysed by CTP synthase: FOB21_02500. Alternatively: ATP + UTP + L-Glutamine + H2O <=> ADP + Orthophosphate + CTP + L-Glutamate (R00573, EC 6.3.4.2). Catalysed by CTP synthase: FOB21_02500.
4) CTP <=> CDP. ATP + CDP <=> ADP + CTP (R00570, EC 2.7.4.6). Catalysed by nucleoside-diphosphate kinase: FOB21_12385.

[Adenine ribonucleotide biosynthesis, IMP => ADP,ATP (module M00049, complete in this genome)]
1) IMP => N6-(1,2-Dicarboxyethyl)-AMP. GTP + IMP + L-Aspartate <=> GDP + Orthophosphate + N6-(1,2-Dicarboxyethyl)-AMP (R01135, EC 6.3.4.4). Catalysed by adenylosuccinate synthase: FOB21_03955.
2) N6-(1,2-Dicarboxyethyl)-AMP => AMP. N6-(1,2-Dicarboxyethyl)-AMP <=> Fumarate + AMP (R01083, EC 4.3.2.2). Catalysed by adenylosuccinate lyase: purB (FOB21_15445).
3) AMP <=> ADP. ATP + AMP <=> 2 ADP (R00127, EC 2.7.4.3). Catalysed by adenylate kinase: FOB21_14645.
4) ADP <=> ATP. ATP + NDP <=> ADP + Nucleoside triphosphate (R00331, EC 2.7.4.6). Catalysed by nucleoside-diphosphate kinase: FOB21_12385.

[Pyrimidine deoxyribonucleotide biosynthesis, UDP => dTTP (module M00938, partly present)]
1) UDP <=> dUDP. Reaction R02018 (FOB21_06320, FOB21_06325), as in step 7 of module M00053.
2) dUDP <=> dUTP. Reaction R02331 (FOB21_12385), as in step 8 of module M00053.
3) dUTP => dUMP. dUTP + H2O <=> dUMP + Diphosphate (R02100, EC 3.6.1.23). Catalysed by dUTP diphosphatase: FOB21_13410.
4) dUMP => dTMP. dUMP + 5,10-Methylenetetrahydrofolate <=> Dihydrofolate + dTMP (R02101, EC 2.1.1.45). Catalysed by thymidylate synthase: thyA (FOB21_12050).
5) dTMP => dTDP. Reaction R02094. No gene is listed for this step.
6) dTDP <=> dTTP. ATP + dTDP <=> ADP + dTTP (R02093, EC 2.7.4.6). Catalysed by nucleoside-diphosphate kinase: FOB21_12385.

[Adenine ribonucleotide degradation, AMP => Urate (module M00958, partly present)]
1) AMP => IMP. Reaction R00181. No gene is listed for this step.
2) IMP => Inosine. IMP + H2O <=> Inosine + Orthophosphate (R01126, EC 3.1.3.5, 3.1.3.-). Catalysed by 5'/3'-nucleotidase: surE (FOB21_15495); GMP/IMP 5'-nucleotidase: FOB21_16635.
3) From the substrate of step 1: AMP => Adenosine. AMP + H2O <=> Adenosine + Orthophosphate (R00183, EC 3.1.3.5). Catalysed by 5'/3'-nucleotidase: surE.
4) Adenosine => Inosine. Adenosine + H2O <=> Inosine + Ammonia (R01560, EC 3.5.4.4). Catalysed by purine-nucleoside/S-methyl-5'-thioadenosine phosphorylase / adenosine deaminase: pgeF (FOB21_05550).
5) Inosine <=> Hypoxanthine. Inosine + Orthophosphate <=> Hypoxanthine + alpha-D-Ribose 1-phosphate (R01863, EC 2.4.2.1). Catalysed by purine-nucleoside/S-methyl-5'-thioadenosine phosphorylase / adenosine deaminase: pgeF; purine/pyrimidine-nucleoside phosphorylase: FOB21_08320.
6) Hypoxanthine => Xanthine. Reaction R01768 or R01769. No gene is listed for this step.
7) Xanthine => Urate. Reaction R02103 or R02107. No gene is listed for this step.

[Guanine ribonucleotide degradation, GMP => Urate (module M00959, partly present)]
1) GMP => Guanosine. GMP + H2O <=> Guanosine + Orthophosphate (R01227, EC 3.1.3.5, 3.1.3.-). Catalysed by 5'/3'-nucleotidase: surE; GMP/IMP 5'-nucleotidase: FOB21_16635.
2) Guanosine <=> Guanine. Guanosine + Orthophosphate <=> Guanine + alpha-D-Ribose 1-phosphate (R02147, EC 2.4.2.1). Catalysed by purine-nucleoside/S-methyl-5'-thioadenosine phosphorylase / adenosine deaminase: pgeF; purine/pyrimidine-nucleoside phosphorylase: FOB21_08320.
3) Guanine => Xanthine. Guanine + H2O <=> Xanthine + Ammonia (R01676, EC 3.5.4.3). Catalysed by guanine deaminase: guaD (FOB21_10030).
4) Xanthine => Urate. Reaction R02103 or R02107. No gene is listed for this step.

[Further reactions]
  Adenine <=> AMP. AMP + Diphosphate <=> Adenine + 5-Phospho-alpha-D-ribose 1-diphosphate (R00190, EC 2.4.2.7). Catalysed by adenine phosphoribosyltransferase: FOB21_14350.
  Adenine => Hypoxanthine. Adenine + H2O <=> Hypoxanthine + Ammonia (R01244, EC 3.5.4.2). Catalysed by adenine deaminase: FOB21_04025.
  Hypoxanthine => IMP. IMP + Diphosphate <=> Hypoxanthine + 5-Phospho-alpha-D-ribose 1-diphosphate (R01132, EC 2.4.2.8). Catalysed by hypoxanthine phosphoribosyltransferase: hpt (FOB21_10025).
  dGTP => Deoxyguanosine. dGTP + H2O <=> Deoxyguanosine + Triphosphate (R01856, EC 3.1.5.1). Catalysed by dGTPase: FOB21_04950.
  dGMP => Deoxyguanosine. dGMP + H2O <=> Deoxyguanosine + Orthophosphate (R01968, EC 3.1.3.5). Catalysed by 5'/3'-nucleotidase: surE.
  Guanine => GMP. GMP + Diphosphate <=> Guanine + 5-Phospho-alpha-D-ribose 1-diphosphate (R01229, EC 2.4.2.22, 2.4.2.8). Catalysed by hypoxanthine phosphoribosyltransferase: hpt; xanthine phosphoribosyltransferase: FOB21_07225.
  dGMP <=> dGDP. ATP + dGMP <=> ADP + dGDP (R02090, EC 2.7.4.8). Catalysed by guanylate kinase: FOB21_07975.
  Uracil => UMP. UMP + Diphosphate <=> Uracil + 5-Phospho-alpha-D-ribose 1-diphosphate (R00966, EC 2.4.2.9). Catalysed by uracil phosphoribosyltransferase: FOB21_06235.
  UMP => Uridine. UMP + H2O <=> Uridine + Orthophosphate (R00963, EC 3.1.3.5). Catalysed by 5'/3'-nucleotidase: surE.
  Uridine <=> Uracil. Uridine + Orthophosphate <=> Uracil + alpha-D-Ribose 1-phosphate (R01876, EC 2.4.2.2). Catalysed by purine/pyrimidine-nucleoside phosphorylase: FOB21_08320.
  CMP => Cytidine. CMP + H2O <=> Cytidine + Orthophosphate (R00511, EC 3.1.3.5). Catalysed by 5'/3'-nucleotidase: surE.
  CMP <=> CDP. ATP + CMP <=> ADP + CDP (R00512, EC 2.7.4.25). Catalysed by CMP/dCMP kinase: FOB21_03075.
  Cytidine <=> Cytosine. Cytidine + Orthophosphate <=> Cytosine + alpha-D-Ribose 1-phosphate (R02296, EC 2.4.2.2). Catalysed by purine/pyrimidine-nucleoside phosphorylase: FOB21_08320.
  dUMP => Deoxyuridine. dUMP + H2O <=> Deoxyuridine + Orthophosphate (R02102, EC 3.1.3.5). Catalysed by 5'/3'-nucleotidase: surE.
  dCMP => Deoxycytidine. dCMP + H2O <=> Deoxycytidine + Orthophosphate (R01664, EC 3.1.3.5). Catalysed by 5'/3'-nucleotidase: surE.
  dCMP <=> dCDP. ATP + dCMP <=> ADP + dCDP (R01665, EC 2.7.4.25). Catalysed by CMP/dCMP kinase: FOB21_03075.
  dCTP => dUTP. dCTP + H2O <=> dUTP + Ammonia (R02325, EC 3.5.4.13). Catalysed by dCTP deaminase: FOB21_06095.
  dTMP => Thymidine. dTMP + H2O <=> Thymidine + Orthophosphate (R01569, EC 3.1.3.5). Catalysed by 5'/3'-nucleotidase: surE.
  Thymidine <=> Thymine. Thymidine + Orthophosphate <=> Thymine + 2-Deoxy-D-ribose 1-phosphate (R01570, EC 2.4.2.2). Catalysed by purine/pyrimidine-nucleoside phosphorylase: FOB21_08320.
  dTTP => dTMP. dTTP + H2O <=> dTMP + Diphosphate (R11323, EC 3.6.1.9, 3.6.1.-). Catalysed by nucleoside triphosphate diphosphatase: mazG (FOB21_12440); nucleoside triphosphate pyrophosphatase: FOB21_14050.
  Adenosine <=> Adenine. Adenosine + Orthophosphate <=> Adenine + alpha-D-Ribose 1-phosphate (R01561, EC 2.4.2.1). Catalysed by purine-nucleoside/S-methyl-5'-thioadenosine phosphorylase / adenosine deaminase: pgeF; purine/pyrimidine-nucleoside phosphorylase: FOB21_08320.
  Xanthine => Xanthosine 5'-phosphate. Xanthosine 5'-phosphate + Diphosphate <=> Xanthine + 5-Phospho-alpha-D-ribose 1-diphosphate (R02142, EC 2.4.2.22, 2.4.2.8). Catalysed by hypoxanthine phosphoribosyltransferase: hpt; xanthine phosphoribosyltransferase: FOB21_07225.
  Xanthosine 5'-phosphate => Xanthosine. Xanthosine 5'-phosphate + H2O <=> Xanthosine + Orthophosphate (R02719, EC 3.1.3.5). Catalysed by 5'/3'-nucleotidase: surE.
  Xanthosine <=> Xanthine. Xanthosine + Orthophosphate <=> Xanthine + alpha-D-Ribose 1-phosphate (R02297, EC 2.4.2.1). Catalysed by purine/pyrimidine-nucleoside phosphorylase: FOB21_08320.
  ATP => AMP. ATP + H2O <=> AMP + Diphosphate (R00087, EC 3.6.1.9). Catalysed by nucleoside triphosphate diphosphatase: mazG.
  GTP => GMP. GTP + H2O <=> GMP + Diphosphate (R00426, EC 3.6.1.9). Catalysed by nucleoside triphosphate diphosphatase: mazG.
  UTP => UMP. UTP + H2O <=> UMP + Diphosphate (R00662, EC 3.6.1.9, 3.6.1.-). Catalysed by nucleoside triphosphate diphosphatase: mazG; nucleoside triphosphate pyrophosphatase: FOB21_14050.
  CTP => CMP. CTP + H2O <=> CMP + Diphosphate (R00515, EC 3.6.1.9, 3.6.1.-). Catalysed by nucleoside triphosphate diphosphatase: mazG; nucleoside triphosphate pyrophosphatase: FOB21_14050.
  XTP => Xanthosine 5'-phosphate. XTP + H2O <=> Xanthosine 5'-phosphate + Diphosphate (R02720, EC 3.6.1.66). Catalysed by XTP/dITP diphosphohydrolase: rdgB (FOB21_12110).
  dIDP <=> dITP. ATP + dIDP <=> ADP + dITP (R03530, EC 2.7.4.6). Catalysed by nucleoside-diphosphate kinase: FOB21_12385.
  dITP => 2'-Deoxyinosine 5'-phosphate. dITP + H2O <=> 2'-Deoxyinosine 5'-phosphate + Diphosphate (R03531, EC 3.6.1.66). Catalysed by XTP/dITP diphosphohydrolase: rdgB.
  2'-Deoxyinosine 5'-phosphate => Deoxyinosine. 2'-Deoxyinosine 5'-phosphate + H2O <=> Deoxyinosine + Orthophosphate (R12958, EC 3.1.3.5). Catalysed by 5'/3'-nucleotidase: surE.
  IDP <=> ITP. ATP + IDP <=> ADP + ITP (R00722, EC 2.7.4.6). Catalysed by nucleoside-diphosphate kinase: FOB21_12385.
  dAMP <=> dADP. ATP + dAMP <=> ADP + dADP (R01547, EC 2.7.4.3). Catalysed by adenylate kinase: FOB21_14645.
  dAMP => Deoxyadenosine. dAMP + H2O <=> Deoxyadenosine + Orthophosphate (R02088, EC 3.1.3.5). Catalysed by 5'/3'-nucleotidase: surE.

[Modules complete in this genome]
  Adenine ribonucleotide biosynthesis, IMP => ADP,ATP (M00049)
  Guanine ribonucleotide biosynthesis, IMP => GDP,GTP (M00050)
  Pyrimidine ribonucleotide biosynthesis, UMP => UDP/UTP,CDP/CTP (M00052)
  Deoxyribonucleotide biosynthesis, ADP/GDP/CDP/UDP => dATP/dGTP/dCTP/dUTP (M00053)
